ST32113_grampos_2022gapclosed (jeremymchacon/comets_protocols): Starch and sucrose metabolism
Organism: an organism or community that the file does not name
4 reactions and 4 genes.
The model file names no subsystems; reactions are grouped by the subsystem or pathway that their identifiers have in BiGG, VMH, KEGG or MetaCyc, so a group may be only a fragment of its pathway.

1. Beta-glucosidase, EC 3.2.1.74
   H2O + Cellobiose -> 2 D-Glucose  (cytosol)
   Genes: G_ST2845492198 or ST2845495892

2. Beta-fructofuranosidase
   H2O + Alpha,alpha'-Trehalose 6-phosphate -> D-Fructose + D-Glucose 6-phosphate  (cytosol)
   Genes: ST2845490783

3. Maltose 6  phosphate glucosidase, EC 3.2.1.122
   H2O + Maltose 6'-phosphate -> D-Glucose 6-phosphate + D-Glucose  (cytosol)
   Genes: ST2845490783

4. Alpha glucosidase, EC 3.2.1.20
   H2O + Maltose -> 2 D-Glucose  (cytosol)
   Genes: ST2845496078

Genes: G_ST2845492198, ST2845495892, ST2845490783, ST2845496078